One subsystem of AGORA2 Escherichia coli O157 H7 str LSU 61, a genome-scale metabolic model of Escherichia coli O157 H7 str LSU 61, version 2.01: 5 reactions and 7 genes.

1. Arogenate dehydrogenase (NAD+), EC 1.3.1.43
   L-Arogenate + Nicotinamide adenine dinucleotide <-> Carbon dioxide + Nicotinamide adenine dinucleotide - reduced + L-tyrosine  (cytosol)
   Genes: 926032.3.1315_10_23.peg

2. 2-iminoacetate synthase
   S-Adenosyl-L-methionine + Nicotinamide adenine dinucleotide phosphate - reduced + L-tyrosine <-> 5-Deoxyadenosine + proton + Iminoglycine + L-methionine + Nicotinamide adenine dinucleotide phosphate + p-Cresol  (cytosol)
   Genes: 926032.3.2875.peg

3. Tyrosine Transaminase, EC 2.6.1.1, 2.6.1.5, 2.6.1.57, 2.6.1.9
   2-Oxoglutarate + L-tyrosine <-> 3-(4-hydroxyphenyl)pyruvate + L-glutamate  (cytosol)
   Genes: 926032.3.2947_16.peg or 926032.3.3229_21.peg or 926032.3.4170_16_21.peg or 926032.3.4170_16_21.peg or 926032.3.757_20.peg

4. prephenate dehydrogenase, EC 1.3.1.12
   Nicotinamide adenine dinucleotide + Prephenate -> 3-(4-hydroxyphenyl)pyruvate + Carbon dioxide + Nicotinamide adenine dinucleotide - reduced  (cytosol)
   Genes: 926032.3.1315_10_23.peg

5. PrephenateNADP+ oxidoreductase(decarboxylating), EC 1.3.1.13
   Nicotinamide adenine dinucleotide phosphate + Prephenate -> 3-(4-hydroxyphenyl)pyruvate + Carbon dioxide + Nicotinamide adenine dinucleotide phosphate - reduced  (cytosol)
   Genes: ECOSU61_RS17220

Subsystem: Tyrosine metabolism